Folate transport and metabolism - Mycobacterium leprae Br4923
KEGG pathway mlb04981
Organism: Mycobacterium leprae Br4923 (Prokaryotes > Bacteria > Actinomycetota > Mycobacterium)
Derived from the reference map by orthology, which does not show that the pathway is active here.
Only part of this genome's gene assignments is listed here.
Class: Organismal Systems > Digestive system

Genes:
folA (MLBr01518): dihydrofolate reductase [K00287; EC 1.5.1.3]
MLBr01478: homocysteine S-methyltransferase [K00547; EC 2.1.1.10]
metH (MLBr01307): 5-methyltetrahydrofolate--homocysteine methyltransferase [K00548; EC 2.1.1.13]
thyA (MLBr01519): thymidylate synthase [K00560; EC 2.1.1.45]
glyA (MLBr01953): glycine hydroxymethyltransferase [K00600; EC 2.1.2.1]
MLBr00181: 5-formyltetrahydrofolate cyclo-ligase [K01934; EC 6.3.3.2]
